# Sulfoquinovose metabolism - Bacillus anthracis SVA11
KEGG pathway bans00566
Organism: Bacillus anthracis SVA11 (Prokaryotes > Bacteria > Bacilli > Bacillus)
Derived from the reference map by orthology, which does not show that the pathway is active here.

## Reactions
(2S)-3-Sulfolactaldehyde => (S)-3-Sulfolactate. (2S)-3-Sulfolactaldehyde + NADP+ + H2O <=> (S)-3-Sulfolactate + NADPH + H+ (R11678, EC 1.2.1.97). Catalysed by 3-sulfolactaldehyde dehydrogenase: BAPAT_2189.
Links (2S)-3-Sulfolactaldehyde and (S)-3-Sulfolactate. (2S)-3-Sulfolactaldehyde + NAD+ + H2O <=> (S)-3-Sulfolactate + NADH + H+ (R11677, EC 1.2.1.97). Catalysed by 3-sulfolactaldehyde dehydrogenase: BAPAT_2189.
(2R)-3-Sulfolactate <=> 3-Sulfopyruvate. (2R)-3-Sulfolactate + NAD+ <=> 3-Sulfopyruvate + NADH + H+ (R07136, EC 1.1.1.37). Catalysed by malate dehydrogenase: BAPAT_4638.
